# Cardiolipin Biosynthesis CL(10:0/12:0/i-16:0/23:0) (SMP0176870, PW178562)

Organism: Homo sapiens
Category: Metabolic

## Description
Cardiolipin (CL) is an important component of the inner mitochondrial membrane where it constitutes about 20% of the total lipid composition. It is essential for the optimal function of numerous enzymes that are involved in mitochondrial energy metabolism (Wikipedia). Cardiolipin biosynthesis occurs mainly in the mitochondria, but there also exists an alternative synthesis route for CDP-diacylglycerol that takes place in the endoplasmic reticulum. This second route may supplement this pathway. All membrane-localized enzymes are coloured dark green in the image. First, dihydroxyacetone phosphate (or glycerone phosphate) from glycolysis is used by the cytosolic enzyme glycerol-3-phosphate dehydrogenase [NAD(+)] to synthesize sn-glycerol 3-phosphate. Second, the mitochondrial outer membrane enzyme glycerol-3-phosphate acyltransferase esterifies an acyl-group to the sn-1 position of sn-glycerol 3-phosphate to form 1-acyl-sn-glycerol 3-phosphate (lysophosphatidic acid or LPA). Third, the enzyme 1-acyl-sn-glycerol-3-phosphate acyltransferase converts LPA into phosphatidic acid (PA or 1,2-diacyl-sn-glycerol 3-phosphate) by esterifying an acyl-group to the sn-2 position of the glycerol backbone. PA is then transferred to the inner mitochondrial membrane to continue cardiolipin synthesis. Fourth, magnesium-dependent phosphatidate cytidylyltransferase catalyzes the conversion of PA into CDP-diacylglycerol. Fifth, CDP-diacylglycerol--glycerol-3-phosphate 3-phosphatidyltransferase synthesizes phosphatidylglycerophosphate (PGP). Sixth, phosphatidylglycerophosphatase and protein-tyrosine phosphatase dephosphorylates PGP to form phosphatidylglycerol (PG). Last, cardiolipin synthase catalyzes the synthesis of cardiolipin by transferring a phosphatidyl group from a second CDP-diacylglycerol to PG. It requires a divalent metal cation cofactor.

## References
PMID 16678169, PMID 21173190, PMID 22409430, PMID 16460752, PMID 24549054, PMID 7772607, PMID 14702039, PMID 17974005